Lactobacillus sp. UMNPBX1 (Tjmoutinho/Lactobacillus): Riboflavin metabolism
Organism: Lactobacillus sp. UMNPBX1
8 reactions and 5 genes.
The model file names no subsystems; reactions are grouped by the subsystem or pathway that their identifiers have in BiGG, VMH, KEGG or MetaCyc, so a group may be only a fragment of its pathway.

1. D-ribulose 5-phosphate formate-lyase (L-3,4-dihydroxybutan-2-one 4-phosphate-forming) (rxn05040_c), EC 4.1.99.12
   D-Ribulose5-phosphate => Formate + H+ + 3-4-dihydroxy-2-butanone4-phosphate  (cytosol)
   Genes: 2042046_._3_._peg_._2035 and 2042046_._3_._peg_._2035

2. 5-amino-6-(D-ribitylamino)uracil butanedionetransferase (rxn03080_c), EC 2.5.1.78
   4--1-D-Ribitylamino-5-aminouracil + 3-4-dihydroxy-2-butanone4-phosphate <=> 2 H2O + Phosphate + H+ + 6-7-Dimethyl-8--1-D-ribityllumazine  (cytosol)
   Genes: 2042046_._3_._peg_._2036

3. 6,7-Dimethyl-8-(1-D-ribityl)lumazine:6,7-dimethyl-8-(1-D-ribityl)lumazine 2,3-butanediyltransferase (rxn00048_c), EC 2.5.1.9
   H+ + 2 6-7-Dimethyl-8--1-D-ribityllumazine => Riboflavin + 4--1-D-Ribitylamino-5-aminouracil  (cytosol)
   Genes: 2042046_._3_._peg_._2034

4. ATP:riboflavin 5'-phosphotransferase (rxn00392_c), EC 2.7.1.26
   ATP + Riboflavin <=> ADP + FMN + H+  (cytosol)
   Genes: 2042046_._3_._peg_._1220 and 2042046_._3_._peg_._1220

5. ATP:FMN adenylyltransferase (rxn00122_c), EC 2.7.7.2
   ATP + FMN => PPi + FAD  (cytosol)
   Genes: 2042046_._3_._peg_._1220 and 2042046_._3_._peg_._1220

6. GTP 7,8-8,9-dihydrolase (diphosphate-forming) (rxn00300_c), EC 3.5.4.25
   3 H2O + GTP => PPi + Formate + 3 H+ + 2,5-Diamino-6-(5'-phosphoribosylamino)-4-pyrimidineone  (cytosol)
   Genes: 2042046_._3_._peg_._2035

7. 2,5-Diamino-6-hydroxy-4-(5-phosphoribosylamino)-pyrimidine 2-aminohydrolase (rxn02475_c), EC 3.5.4.26
   H2O + H+ + 2,5-Diamino-6-(5'-phosphoribosylamino)-4-pyrimidineone => NH3 + 5-Amino-6--5-phosphoribosylaminouracil  (cytosol)
   Genes: 2042046_._3_._peg_._2033 and 2042046_._3_._peg_._2033

8. 5-amino-6-(5-phosphoribitylamino)uracil:NADP+ 1'-oxidoreductase (rxn02474_c), EC 1.1.1.193
   NADP + 5-Amino-6--5-phosphoribitylaminouracil <=> NADPH + H+ + 5-Amino-6--5-phosphoribosylaminouracil  (cytosol)
   Genes: 2042046_._3_._peg_._2033 or 2042046_._3_._peg_._2033